Exchange and demand reactions in an organism or community that the file does not name
Subsystem of BC01_69 (blhansen/GEM_method_review), a genome-scale metabolic model of an organism or community that the file does not name. It holds 70 reactions.

Boundary reactions, lysosome, leaves the system: protein-linked asparagine residue (N-glycosylation site).
Boundary reactions, nucleus, leaves the system: 4-oxo-retinoic acid; gamma-aminobutyric acid.
Boundary reactions, cytoplasm, both ways: oleoyl-CoA(4-).
Boundary reactions, cytoplasm, leaves the system: taurine; L-cystine.
Boundary reactions, endoplasmic reticulum, leaves the system: palmitoyl-CoA(4-).
Boundary reactions, extracellular space, both ways: 1-O-all-trans-retinoyl-beta-glucuronic acid; acetylcholine; beta-alanine; arachidate; ATP(4-); bilirubin(2-); beta-carotene; carbon monoxide; (4Z,7Z,10Z,13Z,16Z,19Z)-docosahexaenoate; diglyceride; (4Z,7Z,10Z,13Z,16Z)-docosa-4,7,10,13,16-pentaenoic acid; elaidate; Lea glycolipid; alpha-Neu5Ac-(2->3)-beta-D-Gal (1->4)-[alpha-L-Fuc-(1->3)]-beta-D-GlcNAc-(1->3)-beta-D-Gal-(1->4)-beta-D-Glc-(1<->1')-Cer; alpha-L-Fuc-(1->2)-beta-D-Gal-(1->4)-[alpha-L-Fuc-(1->3)]-beta-D-GlcNAc-(1->3)-beta-D-Gal-(1->4)-beta-D-Glc-(1->1')-Cer; Leb glycolipid; Lacto-N-fucopentaosyl III ceramide; D-glucopyranose; L-gamma-glutamyl-L-alanine; glycerate; palmitoleate; monoglyceride; N-Acetyl-beta-D-glucosaminyl-1,2-alpha-D-mannosyl-1,3-(N-acetyl-beta-D-glucosaminyl-1,2-alpha-D-mannosyl-1,6)-(N-acetyl-beta-D-glucosaminyl-1,4)-beta-D-mannosyl-1,4-N-acetyl-beta-D-glucosaminyl-R; superoxide; phosphatidylethanolamine; phosphatidyl-L-serine(1-); all-trans-retinoate; fatty acid anion; sphinganine 1-phosphate(1-); all-cis-octadeca-6,9,12,15-tetraenoic acid; triglyceride; all-cis-5,8,11,14,17-icosapentaenoate; UTP(4-); trans-vaccenate; calciol; 16-hydroxypalmitate; 7,8-dihydroneopterin 3'-triphosphate(4-); FAD; hydrosulfide; 7,8-dihydroneopterin; 3-O-beta-D-galactosyl-sn-glycerol; glycolithocholate; cyanosulfurous acid anion; 3-hydroxydecanoylcarnitine; 3-hydroxyhexadecanoylcarnitine; 3-hydroxy trans5,8tetradecadienoyl carnitine; O-butanoylcarnitine; O-hexanoylcarnitine; isovaleryl carnitine; L-prolylglycine; sorbitol; S-sulfo-L-cysteine; FMN(3-); coenzyme Q10; ubiquinol-10; 4-methyl-2-oxopentanoate; 5-oxoprolinate; 5'-xanthylate(2-); cis-aconitate(3-); allopurinol; 31-O-Desmethyl,19-Hydroxy,37, 39-Epoxy-tacrolimus; oxypurinol; Tacrolimus.